1496.17319.PATRIC.KEGGprot.bhi (csbl/cdifficile_diet_interactions): Propanoate metabolism
Organism: an organism or community that the file does not name
8 reactions and 13 genes.
The model file names no subsystems; reactions are grouped by the subsystem or pathway that their identifiers have in BiGG, VMH, KEGG or MetaCyc, so a group may be only a fragment of its pathway.
The model names genes by KEGG entries, such as cdf:CD630_11530. These are probably homologs, not this organism's own genes.

1. Glycerone-Phosphate Phosphate-Lyase (Methylglyoxal-Forming) (rxn00748_c), EC 4.2.3.3
   Glycerone-phosphate => 2-Oxopropanal + Phosphate  (cytosol)
   Genes: cdf:CD630_11530

2. Lactoyl-CoA hydro-lyase (rxn02123_c), EC 4.2.1.54
   Lactoyl-CoA <=> Acrylyl-CoA + H2O  (cytosol)
   Genes: cno:NT01CX_2368 or meg:DKB62_04100 or dmi:Desmer_1800

3. Acetoacetyl-CoA:acetate CoA-transferase (rxn00990_c), EC 2.8.3.-, 2.8.3.8
   Acetate + Acetoacetyl-CoA <=> Acetyl-CoA + Acetoacetate  (cytosol)
   Genes: cdf:CD630_26780 or cdc:CD196_2518

4. Propanoate:CoA ligase (ADP-forming) (rxn00669_c), EC 6.2.1.13
   Propionate + ATP + CoA <=> ADP + Phosphate + Propionyl-CoA  (cytosol)
   Genes: tgg:A3K92_07265

5. PTAALT-RXN (rxn28107_c), EC 2.3.1.-, 2.3.1.222, 2.3.1.8
   Propionyl-CoA + Phosphate <=> Propionyl phosphate + CoA  (cytosol)
   Genes: pdc:CDIF630_02124 or rtg:NCTC13098_06494 or cdc:CD196_2524

6. ATP:propanoate phosphotransferase (rxn28091_c), EC 2.7.2.1, 2.7.2.15
   ATP + Propionate <=> ADP + Propionyl phosphate  (cytosol)
   Genes: cdf:CD630_11750

7. Propane-1,3-diol:NAD+ 1-oxidoreductase (rxn01710_c), EC 1.1.1.1, 1.1.1.202
   Propanal + NADH + H+ <=> Optal + NAD  (cytosol)
   Genes: pdc:CDIF630_02111

8. 2-Hydroxybutyrate:NAD+ oxidoreductase (rxn00741_c), EC 1.1.1.27
   2-Hydroxybutyrate + NAD <=> NADH + H+ + 2-Oxobutyrate  (cytosol)
   Genes: cdf:CD630_21640